NAD metabolism in Escherichia coli KTE192
Subsystem of AGORA2 Escherichia coli KTE192, a genome-scale metabolic model of Escherichia coli KTE192, version 2.01. It holds 20 reactions and 30 genes.

1. L-aspartate oxidase, EC 1.4.3.16
   L-aspartate + H2O + O2 => Hydrogen peroxide + Ammonium + Oxaloacetate  (cytosol)
   Genes: WP_001094473.1 or A13U_RS07210

2. L-aspartate oxidase, EC 1.4.3.16
   L-aspartate + Fumarate => H+ + Iminoaspartate + Succinate  (cytosol)

3. quinolinate synthase, EC 4.1.99.-
   Dihydroxyacetone phosphate + Iminoaspartate => 2 H2O + phosphate + quinolinate(2-)  (cytosol)
   Genes: 1181738.3.1261.peg

4. Nicotinate-Nucleotide Diphosphorylase (Carboxylating), EC 2.4.2.19
   2 H+ + 5-Phospho-alpha-D-ribose 1-diphosphate + quinolinate(2-) => CO2 + Nicotinate D-ribonucleotide + Diphosphate  (cytosol)
   Genes: 1181738.3.629.peg

5. Nicotinate-Nucleotide Adenylyltransferase, EC 2.7.7.1, 2.7.7.18
   ATP + H+ + Nicotinate D-ribonucleotide => Deamino-NAD+ + Diphosphate  (cytosol)
   Genes: 1181738.3.1172_4.peg

6. NAD synthase (nh3), EC 6.3.1.5, 6.3.5.1
   ATP + Deamino-NAD+ + Ammonium => AMP + H+ + NAD+ + Diphosphate  (cytosol)
   Genes: 1181738.3.2239.peg

7. NAD Synthase (Glutamine-Hydrolysing), EC 6.3.5.1
   ATP + Deamino-NAD+ + L-glutamine + H2O => AMP + L-glutamate + H+ + NAD+ + Diphosphate  (cytosol)
   Genes: WP_000970147.1

8. Nicotinate-nucleotide dimethylbenzimidazole phosphoribosyltransferase, EC 2.4.2.21
   5,6-Dimethylbenzimidazole + Nicotinate D-ribonucleotide => N1-(5-Phospho-alpha-D-ribosyl)-5,6-dimethylbenzimidazole + H+ + Nicotinate  (cytosol)
   Genes: WP_001166150.1 or A13U_RS09855

9. NAPRTase, EC 2.4.2.11
   H+ + Nicotinate + 5-Phospho-alpha-D-ribose 1-diphosphate => Nicotinate D-ribonucleotide + Diphosphate  (cytosol)
   Genes: WP_001298298.1 or A13U_RS14820

10. Nicotinate D-Ribonucleotide Phosphohydrolase, EC 3.1.3.-, 3.1.3.5
   H2O + Nicotinate D-ribonucleotide => Nicotinate D-ribonucleoside + phosphate  (cytosol)
   Genes: A13U_RS16990 or A13U_RS00155 or A13U_RS00165 or A13U_RS00170

11. nucleotide phosphatase, EC 2.4.2.1
   H+ + Nicotinate + alpha-D-Ribose 1-phosphate <=> Nicotinate D-ribonucleoside + phosphate  (cytosol)
   Genes: A13U_RS19485 or (WP_000283878.1 or WP_000224879.1)

12. L-aspartate oxidase, EC 1.4.3.16
   L-aspartate + O2 => Hydrogen peroxide + H+ + Iminoaspartate  (cytosol)
   Genes: 1181738.3.3092.peg

13. NAD Kinase, EC 2.7.1.23
   ATP + NAD+ => ADP + H+ + NADP+  (cytosol)
   Genes: A13U_RS06990

14. NAD kinase (dTTP), EC 2.7.1.23
   dTTP + NAD+ => dTDP + H+ + NADP+  (cytosol)
   Genes: A13U_RS06990

15. NADP phosphatase, EC 3.1.3.-, 3.1.3.1, 3.1.3.2
   H2O + NADP+ => NAD+ + phosphate  (cytosol)
   Genes: WP_001298457.1

16. nicotinamide-nucleotide adenylyltransferase, EC 2.7.7.1, 2.7.7.18
   ATP + H+ + NMN => NAD+ + Diphosphate  (cytosol)
   Genes: A13U_RS19455 or A13U_RS16365

17. NMN phosphatase, EC 3.1.3.2
   ADP + H+ + NMN => ATP + N-Ribosylnicotinamide  (cytosol)
   Genes: A13U_RS19455 or A13U_RS19280

18. Purine-Nucleoside Phosphorylase, EC 2.4.2.-, 2.4.2.1
   phosphate + N-Ribosylnicotinamide <=> H+ + Nicotinamide + alpha-D-Ribose 1-phosphate  (cytosol)
   Genes: A13U_RS19485 or (WP_000224879.1 or WP_000283878.1)

19. nicotinamidase, EC 3.5.1.19
   H2O + Nicotinamide => Nicotinate + Ammonium  (cytosol)
   Genes: A13U_RS11200

20. NAD(P) transhydrogenase (B-specific), EC 1.6.1.1
   NAD+ + NADPH <=> NADH + NADP+  (cytosol)
   Genes: (WP_001120810.1 or A13U_RS00040) or A13U_RS12280 or (A13U_RS12285 or WP_000014036.1)